Path2Models BMID000000142160: Xylene degradation
Organism: Clostridium difficile BI1
1 reaction and 3 genes.
The model assigns no subsystems; reactions are grouped by the KEGG pathway of their KEGG reaction, so a group may be only a fragment of its pathway. Arrows are two-way because the pipeline did not curate directions.

1. acetaldehyde:NAD+ oxidoreductase (CoA-acetylating), EC 1.2.1.10
   H(+) + NADH(2-) + acetyl-CoA(4-) <-> CoA + acetaldehyde + NAD(+)  (intracellular)
   Genes: CDBI1_01805 or CDBI1_11315 or CDBI1_14240